filtered-Reactions.tbl (DriesClose/Validation-PaRMMoSaHN): purine nucleobases degradation II (anaerobic)
Organism: an organism or community that the file does not name
5 reactions and 4 genes.

1. L-serine ammonia-lyase (rxn00165_c0), EC 4.3.1.17, 4.2.1.13
   L-Serine -> Pyruvate + NH3  (cytosol)
   Genes: NOEMGP_02440 and NOEMGP_02445
   KEGG R00220, R00223; MetaNetX MNXR104339

2. acetyl-CoA:phosphate acetyltransferase (rxn00173_c0), EC 2.3.1.8
   Phosphate + Acetyl-CoA <-> CoA + Acetylphosphate  (cytosol)
   Genes: NOEMGP_01585
   KEGG R00230; MetaNetX MNXR103319

3. ATP:acetate phosphotransferase (rxn00225_c0), EC 2.7.2.1
   ATP + Acetate <-> ADP + Acetylphosphate  (cytosol)
   Genes: NOEMGP_01590
   KEGG R00315; MetaNetX MNXR95269

4. L-Serine hydro-lyase (deaminating) (rxn00426_c0), EC 4.3.1.17, 4.2.1.13
   L-Serine <-> H2O + Dehydroalanine  (cytosol)
   Genes: NOEMGP_02440 and NOEMGP_02445
   KEGG R00590; MetaNetX MNXR104344

5. 2-Aminoacrylate aminohydrolase (rxn14245_c0), EC 4.3.1.17, 4.2.1.13
   H2O + Dehydroalanine -> Pyruvate + NH3  (cytosol)
   Genes: NOEMGP_02440 and NOEMGP_02445
   KEGG R08698; MetaNetX MNXR94778